AGORA2 Lachnospira nov ERR1203977: genome-scale metabolic model of Lachnospira nov ERR1203977 (version 2.01)
AGORA2 reconstructs the metabolism of human-associated microbes: drafts from KBase/ModelSEED refined with the DEMETER pipeline (Heinken et al. 2023, PMID 36658342).

The model has 956 reactions, 917 metabolites and 586 genes. Metabolites by compartment: cytoplasm 814, extracellular 103.
Reactions are grouped by the subsystem they have in other AGORA2 strains.

Subsystems (reactions, genes):
- Glycerophospholipid metabolism: 144, 18
- Exchange/demand reaction: 113, 112
- Transport, extracellular: 109, 63
- Fatty acid synthesis: 96, 11
- Nucleotide interconversion: 34, 24
- Cell wall biosynthesis: 29, 19
- Glycolysis/gluconeogenesis: 24, 24
- Valine, leucine, and isoleucine metabolism: 20, 13
- Peptide metabolism: 18, 4
- Pyruvate metabolism: 17, 20
- Folate metabolism: 16, 10
- Arginine and proline metabolism: 15, 20
- Pentose phosphate pathway: 15, 15
- Methionine and cysteine metabolism: 14, 16
- NAD metabolism: 14, 8
- Terpenoid backbone biosynthesis: 14, 11
- Ubiquinone and other terpenoid-quinone biosynthesis: 13, 0
- Pyrimidine synthesis: 13, 20
- Glycine, serine, alanine, and threonine metabolism: 12, 12
- Purine synthesis: 11, 10
- Aminosugar metabolism: 11, 12
- Phenylalanine metabolism: 11, 12
- Vitamin B12 metabolism: 10, 1
- Starch and sucrose metabolism: 10, 6
- Vitamin B2 metabolism: 9, 9
- Histidine metabolism: 9, 10
- Purine catabolism: 8, 5
- Pentose and glucuronate interconversions: 8, 10
- CoA synthesis: 8, 7
- Tryptophan metabolism: 8, 7
- Vitamin B6 metabolism: 7, 6
- Thiamine metabolism: 7, 10
- Pyrimidine catabolism: 7, 5
- Fructose and mannose metabolism: 7, 9
- Lysine metabolism: 6, 6
- Glutamate metabolism: 6, 12
- Urea cycle: 6, 5
- Citric acid cycle: 6, 6
- Glyoxylate and dicarboxylate metabolism: 6, 9
- Alanine and aspartate metabolism: 5, 10
- Heme synthesis: 5, 4
- Galactose metabolism: 5, 8
- Propanoate metabolism: 4, 6
- Nucleotide salvage pathway: 4, 3
- Cholesterol metabolism: 4, 3
- Unassigned: 4, 5
- Beta-alanine metabolism: 3, 1
- Sulfur metabolism: 3, 5
- Tyrosine metabolism: 3, 9
- Inositol phosphate metabolism: 2, 1
- Fatty acid oxidation: 2, 4
- Glutathione metabolism: 2, 4
- Respiration: 2, 11
- Biotin metabolism: 2, 4
- Nucleotide sugar metabolism: 2, 2
- tRNA Charging: 2, 2
- Lipopolysaccharide biosynthesis: 2, 2
- Benzoate degradation: 1, 1
- Plant polysaccharide degradation: 1, 0
- Tetrahydrobiopterin metabolism: 1, 2
- Miscellaneous: 1, 1
- Butanoate metabolism: 1, 1
- Oxidative phosphorylation: 1, 1
- Others: 1, 1
- ROS detoxification: 1, 2
- Reactions with no subsystem: 1, 0